Generated by homology with MetaCyc database (JunGeng/Microbiota-D3): incomplete reductive TCA cycle
Organism: Coprococcus comes ATCC 27758
3 reactions and 4 genes.

1. fumarase;fumarate hydratase;fumarase C;fumarase A;fumarase B (FUMHYDR-RXN), EC 4.2.1.2
   (S)-malate <=> fumarate + H2O  (system)
   Genes: NQ556_RS00055 [WP_008371397.1]

2. pyruvate synthase;pyruvate:ferredoxin oxidoreductase;pyruvate ferredoxin oxidoreductase;pyruvate-ferredoxin oxidoreductase (PYRUFLAVREDUCT-RXN), EC 1.2.7.1
   CoA + 2 Oxidized-ferredoxins + pyruvate <=> acetyl-CoA + CO2 + H+ + 2 Reduced-ferredoxins  (system)
   Genes: nifJ [WP_022220673.1]

3. pyruvate carboxylase (PYRUVATE-CARBOXYLASE-RXN), EC 6.4.1.1
   ATP + hydrogencarbonate + pyruvate => ADP + oxaloacetate + H+ + phosphate  (system)
   Genes: NQ556_RS06385 [WP_008369206.1] or NQ556_RS03200 [WP_008372754.1]